Pentose and glucuronate interconversions in Homo sapiens
Subsystem of ecModel_batch (SysBioChalmers/EnzymeConstrained_humanModels), a genome-scale metabolic model of Homo sapiens. It holds 28 reactions and 13 genes.

1. (arm)
   H+ + L-arabinose + NADPH -> pmet_HMR_8341  (cytosol)
   Genes: AKR7A2 or AKR1B1 or AKR1A1

2. (No1)
   pmet_HMR_8341 [cytosol] + 1.5518e-06 prot_O43488 [extracellular] -> L-arabitol [cytosol] + NADP+ [cytosol]
   Genes: AKR7A2

3. (reversible)
   L-arabitol + NAD+ -> H+ + L-xylulose + NADH  (cytosol)

4. HMR_8342
   H+ + L-xylulose + NADH -> L-arabitol + NAD+  (cytosol)

5. (No1)
   H+ [cytosol] + L-xylulose [cytosol] + NADPH [cytosol] + 0.00018519 prot_Q7Z4W1 [extracellular] -> NADP+ [cytosol] + xylitol [cytosol]
   Genes: DCXR

6. (arm)
   NAD+ + xylitol -> pmet_HMR_4591  (cytosol)
   Genes: PECR or MECR

7. (No1)
   pmet_HMR_4591 [cytosol] + 8.7627e-05 prot_Q9BY49 [extracellular] -> H+ [cytosol] + L-xylulose [cytosol] + NADH [cytosol]
   Genes: PECR

8. (No2)
   pmet_HMR_4591 [cytosol] + 7.8006e-07 prot_Q9BV79 [extracellular] -> H+ [cytosol] + L-xylulose [cytosol] + NADH [cytosol]
   Genes: MECR

9. (No1)
   NAD+ [cytosol] + xylitol [cytosol] + 0.00010288 prot_Q00796 [extracellular] -> D-xylulose [cytosol] + H+ [cytosol] + NADH [cytosol]
   Genes: SORD

10. (reversible) (No1)
   ATP [cytosol] + D-xylulose [cytosol] + 7.9365e-06 prot_O75191 [extracellular] -> ADP [cytosol] + D-xylulose-5-phosphate [cytosol] + H+ [cytosol]
   Genes: XYLB

11. (No1)
   ADP [cytosol] + D-xylulose-5-phosphate [cytosol] + H+ [cytosol] + 7.9365e-06 prot_O75191 [extracellular] -> ATP [cytosol] + D-xylulose [cytosol]
   Genes: XYLB

12. (reversible) (arm)
   NADP+ + xylitol -> pmet_HMR_4592_REV  (cytosol)
   Genes: AKR1B1 or AKR1B10

13. (reversible) (No1)
   1.9425e-06 prot_P15121 [extracellular] + pmet_HMR_4592_REV [cytosol] -> D-xylose [cytosol] + H+ [cytosol] + NADPH [cytosol]
   Genes: AKR1B1

14. (arm)
   D-xylose + H+ + NADPH -> pmet_HMR_4592  (cytosol)
   Genes: AKR1B1 or AKR1B10

15. (No1)
   0.0001634 prot_P15121 [extracellular] + pmet_HMR_4592 [cytosol] -> NADP+ [cytosol] + xylitol [cytosol]
   Genes: AKR1B1

16. (No2)
   1.5518e-06 prot_O60218 [extracellular] + pmet_HMR_4592 [cytosol] -> NADP+ [cytosol] + xylitol [cytosol]
   Genes: AKR1B10

17. (reversible) (No2)
   1.1067e-06 prot_O60218 [extracellular] + pmet_HMR_4592_REV [cytosol] -> D-xylose [cytosol] + H+ [cytosol] + NADPH [cytosol]
   Genes: AKR1B10

18. (No2)
   1.9425e-06 prot_P15121 [extracellular] + pmet_HMR_8341 [cytosol] -> L-arabitol [cytosol] + NADP+ [cytosol]
   Genes: AKR1B1

19. (No3)
   4.2735e-05 prot_P14550 [extracellular] + pmet_HMR_8341 [cytosol] -> L-arabitol [cytosol] + NADP+ [cytosol]
   Genes: AKR1A1

20. (No1)
   ATP [cytosol] + D-ribulose [cytosol] + 2.8345e-05 prot_Q9H477 [extracellular] -> ADP [cytosol] + H+ [cytosol] + ribulose-5-phosphate [cytosol]
   Genes: RBKS

21. (No1)
   H2O [cytosol] + UDP-glucuronate [cytosol] + 5.0875e-08 prot_Q9Y673 [extracellular] -> D-glucuronate 1-phosphate [cytosol] + 2 H+ [cytosol] + UMP [cytosol]
   Genes: ALG5

22. (No1)
   H2O [cytosol] + UDP-glucuronate [cytosol] + 0.00016437 prot_Q8NBZ7 [extracellular] -> glucuronate [cytosol] + H+ [cytosol] + UDP [cytosol]
   Genes: UXS1

23. (No1)
   glucuronate [cytosol] + H+ [cytosol] + NADPH [cytosol] + 4.2735e-05 prot_P14550 [extracellular] -> L-gulonate [cytosol] + NADP+ [cytosol]
   Genes: AKR1A1

24. (reversible) (No1)
   L-gulonate [cytosol] + NAD+ [cytosol] + 3.7538e-05 prot_Q9Y2S2 [extracellular] -> 3-dehydro-L-gulonate [cytosol] + H+ [cytosol] + NADH [cytosol]
   Genes: CRYL1

25. (No1)
   3-dehydro-L-gulonate [cytosol] + H+ [cytosol] + NADH [cytosol] + 3.7538e-05 prot_Q9Y2S2 [extracellular] -> L-gulonate [cytosol] + NAD+ [cytosol]
   Genes: CRYL1

26. (reversible) (No1)
   L-gulonate [cytosol] + NADP+ [cytosol] + 2.0839e-07 prot_P14550 [extracellular] -> glucuronate [cytosol] + H+ [cytosol] + NADPH [cytosol]
   Genes: AKR1A1

27. (No1)
   glucuronate [endoplasmic reticulum] + H+ [endoplasmic reticulum] + NADPH [endoplasmic reticulum] + 4.2735e-05 prot_P14550 [extracellular] -> L-gulonate [endoplasmic reticulum] + NADP+ [endoplasmic reticulum]
   Genes: AKR1A1

28. (reversible) (No1)
   L-gulonate [endoplasmic reticulum] + NADP+ [endoplasmic reticulum] + 2.0839e-07 prot_P14550 [extracellular] -> glucuronate [endoplasmic reticulum] + H+ [endoplasmic reticulum] + NADPH [endoplasmic reticulum]
   Genes: AKR1A1

Genes: DCXR, PECR, MECR, AKR1B1, AKR1B10, SORD, XYLB, AKR7A2, AKR1A1, CRYL1, RBKS, ALG5, UXS1